A KEGG organism pathway
Organism: Jeongeupia sp. HS-3 (Prokaryotes > Bacteria > Betaproteobacteria > Jeongeupia)
Derived from the reference map by orthology, which does not show that the pathway is active here.

Reaction sequence 1:
(1) Acetyl-[acyl-carrier protein] + Malonyl-[acyl-carrier protein] => Acetoacetyl-[acp]. Acetyl-[acyl-carrier protein] + Malonyl-[acyl-carrier protein] <=> Acetoacetyl-[acp] + CO2 + Acyl-carrier protein (R04355, EC 2.3.1.179, 2.3.1.41). Catalysed by 3-oxoacyl-[acyl-carrier-protein] synthase I: JHS3_31180; 3-oxoacyl-[acyl-carrier-protein] synthase II: fabF-1 (JHS3_17460), fabF (JHS3_31150).
(2) Acetoacetyl-[acp] => (3R)-3-Hydroxybutanoyl-[acyl-carrier protein]. (3R)-3-Hydroxybutanoyl-[acyl-carrier protein] + NADP+ <=> Acetoacetyl-[acp] + NADPH + H+ (R04533, EC 1.1.1.100). Catalysed by 3-oxoacyl-[acyl-carrier protein] reductase: JHS3_14670, fabG_2 (JHS3_17480), fabG_3 (JHS3_31160).
(3) (3R)-3-Hydroxybutanoyl-[acyl-carrier protein] => But-2-enoyl-[acyl-carrier protein]. (3R)-3-Hydroxybutanoyl-[acyl-carrier protein] <=> But-2-enoyl-[acyl-carrier protein] + H2O (R04428, EC 4.2.1.59). Catalysed by 3-hydroxyacyl-[acyl-carrier-protein] dehydratase: fabZ (JHS3_09220).
(4) But-2-enoyl-[acyl-carrier protein] => Butyryl-[acp]. Butyryl-[acp] + NAD+ <=> But-2-enoyl-[acyl-carrier protein] + NADH + H+ (R04429, EC 1.3.1.9). Catalysed by enoyl-[acyl-carrier protein] reductase I: fabI (JHS3_18820), fabI1 (JHS3_27650). Alternatively: Butyryl-[acp] + NADP+ <=> But-2-enoyl-[acyl-carrier protein] + NADPH + H+ (R04430, EC 1.3.1.10). Catalysed by enoyl-[acyl-carrier protein] reductase I: fabI, fabI1.
(5) Butyryl-[acp] + Malonyl-[acyl-carrier protein] => 3-Oxohexanoyl-[acp]. Butyryl-[acp] + Malonyl-[acyl-carrier protein] <=> 3-Oxohexanoyl-[acp] + CO2 + Acyl-carrier protein (R04952, EC 2.3.1.179, 2.3.1.41). Catalysed by 3-oxoacyl-[acyl-carrier-protein] synthase I: JHS3_31180; 3-oxoacyl-[acyl-carrier-protein] synthase II: fabF-1, fabF.
(6) 3-Oxohexanoyl-[acp] => (3R)-3-Hydroxyhexanoyl-[acyl-carrier protein]. (3R)-3-Hydroxyhexanoyl-[acyl-carrier protein] + NADP+ <=> 3-Oxohexanoyl-[acp] + NADPH + H+ (R04953, EC 1.1.1.100). Catalysed by 3-oxoacyl-[acyl-carrier protein] reductase: JHS3_14670, fabG_2, fabG_3.
(7) (3R)-3-Hydroxyhexanoyl-[acyl-carrier protein] => trans-Hex-2-enoyl-[acp]. (3R)-3-Hydroxyhexanoyl-[acyl-carrier protein] <=> trans-Hex-2-enoyl-[acp] + H2O (R04954, EC 4.2.1.59). Catalysed by 3-hydroxyacyl-[acyl-carrier-protein] dehydratase: fabZ.
(8) trans-Hex-2-enoyl-[acp] => Hexanoyl-[acp]. Hexanoyl-[acp] + NAD+ <=> trans-Hex-2-enoyl-[acp] + NADH + H+ (R04955, EC 1.3.1.9). Catalysed by enoyl-[acyl-carrier protein] reductase I: fabI, fabI1. Alternatively: Hexanoyl-[acp] + NADP+ <=> trans-Hex-2-enoyl-[acp] + NADPH + H+ (R04956, EC 1.3.1.10). Catalysed by enoyl-[acyl-carrier protein] reductase I: fabI, fabI1.
(9) Hexanoyl-[acp] + Malonyl-[acyl-carrier protein] => 3-Oxooctanoyl-[acp]. Hexanoyl-[acp] + Malonyl-[acyl-carrier protein] <=> 3-Oxooctanoyl-[acp] + CO2 + Acyl-carrier protein (R04957, EC 2.3.1.179, 2.3.1.41). Catalysed by 3-oxoacyl-[acyl-carrier-protein] synthase I: JHS3_31180; 3-oxoacyl-[acyl-carrier-protein] synthase II: fabF-1, fabF.
(10) 3-Oxooctanoyl-[acp] => (3R)-3-Hydroxyoctanoyl-[acyl-carrier protein]. (3R)-3-Hydroxyoctanoyl-[acyl-carrier protein] + NADP+ <=> 3-Oxooctanoyl-[acp] + NADPH + H+ (R04536, EC 1.1.1.100). Catalysed by 3-oxoacyl-[acyl-carrier protein] reductase: JHS3_14670, fabG_2, fabG_3.
(11) (3R)-3-Hydroxyoctanoyl-[acyl-carrier protein] => trans-Oct-2-enoyl-[acp]. (3R)-3-Hydroxyoctanoyl-[acyl-carrier protein] <=> trans-Oct-2-enoyl-[acp] + H2O (R04537, EC 4.2.1.59). Catalysed by 3-hydroxyacyl-[acyl-carrier-protein] dehydratase: fabZ.
(12) trans-Oct-2-enoyl-[acp] => Octanoyl-[acp]. Octanoyl-[acp] + NAD+ <=> trans-Oct-2-enoyl-[acp] + NADH + H+ (R04958, EC 1.3.1.9). Catalysed by enoyl-[acyl-carrier protein] reductase I: fabI, fabI1. Alternatively: Octanoyl-[acp] + NADP+ <=> trans-Oct-2-enoyl-[acp] + NADPH + H+ (R04959, EC 1.3.1.10). Catalysed by enoyl-[acyl-carrier protein] reductase I: fabI, fabI1.
(13) Octanoyl-[acp] + Malonyl-[acyl-carrier protein] => 3-Oxodecanoyl-[acp]. Octanoyl-[acp] + Malonyl-[acyl-carrier protein] <=> 3-Oxodecanoyl-[acp] + CO2 + Acyl-carrier protein (R04960, EC 2.3.1.179, 2.3.1.41). Catalysed by 3-oxoacyl-[acyl-carrier-protein] synthase I: JHS3_31180; 3-oxoacyl-[acyl-carrier-protein] synthase II: fabF-1, fabF.
(14) 3-Oxodecanoyl-[acp] => (3R)-3-Hydroxydecanoyl-[acyl-carrier protein]. (3R)-3-Hydroxydecanoyl-[acyl-carrier protein] + NADP+ <=> 3-Oxodecanoyl-[acp] + NADPH (R04534, EC 1.1.1.100). Catalysed by 3-oxoacyl-[acyl-carrier protein] reductase: JHS3_14670, fabG_2, fabG_3.
(15) (3R)-3-Hydroxydecanoyl-[acyl-carrier protein] => trans-Dec-2-enoyl-[acp]. (3R)-3-Hydroxydecanoyl-[acyl-carrier protein] <=> trans-Dec-2-enoyl-[acp] + H2O (R04535, EC 4.2.1.59). Catalysed by 3-hydroxyacyl-[acyl-carrier-protein] dehydratase: fabZ.
(16) trans-Dec-2-enoyl-[acp] => Decanoyl-[acp]. Decanoyl-[acp] + NAD+ <=> trans-Dec-2-enoyl-[acp] + NADH + H+ (R04961, EC 1.3.1.9). Catalysed by enoyl-[acyl-carrier protein] reductase I: fabI, fabI1. Alternatively: Decanoyl-[acp] + NADP+ <=> trans-Dec-2-enoyl-[acp] + NADPH + H+ (R04962, EC 1.3.1.10). Catalysed by enoyl-[acyl-carrier protein] reductase I: fabI, fabI1.
(17) Decanoyl-[acp] + Malonyl-[acyl-carrier protein] => 3-Oxododecanoyl-[acp]. Decanoyl-[acp] + Malonyl-[acyl-carrier protein] <=> 3-Oxododecanoyl-[acp] + CO2 + Acyl-carrier protein (R04963, EC 2.3.1.179, 2.3.1.41). Catalysed by 3-oxoacyl-[acyl-carrier-protein] synthase I: JHS3_31180; 3-oxoacyl-[acyl-carrier-protein] synthase II: fabF-1, fabF.
(18) 3-Oxododecanoyl-[acp] => (3R)-3-Hydroxydodecanoyl-[acyl-carrier protein]. (3R)-3-Hydroxydodecanoyl-[acyl-carrier protein] + NADP+ <=> 3-Oxododecanoyl-[acp] + NADPH + H+ (R04964, EC 1.1.1.100). Catalysed by 3-oxoacyl-[acyl-carrier protein] reductase: JHS3_14670, fabG_2, fabG_3.
(19) (3R)-3-Hydroxydodecanoyl-[acyl-carrier protein] => trans-Dodec-2-enoyl-[acp]. (3R)-3-Hydroxydodecanoyl-[acyl-carrier protein] <=> trans-Dodec-2-enoyl-[acp] + H2O (R04965, EC 4.2.1.59). Catalysed by 3-hydroxyacyl-[acyl-carrier-protein] dehydratase: fabZ.
(20) trans-Dodec-2-enoyl-[acp] => Dodecanoyl-[acyl-carrier protein]. Dodecanoyl-[acyl-carrier protein] + NAD+ <=> trans-Dodec-2-enoyl-[acp] + NADH + H+ (R04724, EC 1.3.1.9). Catalysed by enoyl-[acyl-carrier protein] reductase I: fabI, fabI1. Alternatively: Dodecanoyl-[acyl-carrier protein] + NADP+ <=> trans-Dodec-2-enoyl-[acp] + NADPH + H+ (R04725, EC 1.3.1.10). Catalysed by enoyl-[acyl-carrier protein] reductase I: fabI, fabI1.
(21) Dodecanoyl-[acyl-carrier protein] + Malonyl-[acyl-carrier protein] => 3-Oxotetradecanoyl-[acp]. Dodecanoyl-[acyl-carrier protein] + Malonyl-[acyl-carrier protein] <=> 3-Oxotetradecanoyl-[acp] + CO2 + Acyl-carrier protein (R04726, EC 2.3.1.179, 2.3.1.41). Catalysed by 3-oxoacyl-[acyl-carrier-protein] synthase I: JHS3_31180; 3-oxoacyl-[acyl-carrier-protein] synthase II: fabF-1, fabF.
(22) 3-Oxotetradecanoyl-[acp] => (3R)-3-Hydroxytetradecanoyl-[acyl-carrier protein]. (3R)-3-Hydroxytetradecanoyl-[acyl-carrier protein] + NADP+ <=> 3-Oxotetradecanoyl-[acp] + NADPH + H+ (R04566, EC 1.1.1.100). Catalysed by 3-oxoacyl-[acyl-carrier protein] reductase: JHS3_14670, fabG_2, fabG_3.
(23) (3R)-3-Hydroxytetradecanoyl-[acyl-carrier protein] => trans-Tetradec-2-enoyl-[acp]. (3R)-3-Hydroxytetradecanoyl-[acyl-carrier protein] <=> trans-Tetradec-2-enoyl-[acp] + H2O (R04568, EC 4.2.1.59). Catalysed by 3-hydroxyacyl-[acyl-carrier-protein] dehydratase: fabZ.
(24) trans-Tetradec-2-enoyl-[acp] => Tetradecanoyl-[acp]. Tetradecanoyl-[acp] + NAD+ <=> trans-Tetradec-2-enoyl-[acp] + NADH + H+ (R04966, EC 1.3.1.9). Catalysed by enoyl-[acyl-carrier protein] reductase I: fabI, fabI1. Alternatively: Tetradecanoyl-[acp] + NADP+ <=> trans-Tetradec-2-enoyl-[acp] + NADPH + H+ (R04967, EC 1.3.1.10). Catalysed by enoyl-[acyl-carrier protein] reductase I: fabI, fabI1.
(25) Tetradecanoyl-[acp] + Malonyl-[acyl-carrier protein] => 3-Oxohexadecanoyl-[acp]. Tetradecanoyl-[acp] + Malonyl-[acyl-carrier protein] <=> 3-Oxohexadecanoyl-[acp] + CO2 + Acyl-carrier protein (R04968, EC 2.3.1.179, 2.3.1.41). Catalysed by 3-oxoacyl-[acyl-carrier-protein] synthase I: JHS3_31180; 3-oxoacyl-[acyl-carrier-protein] synthase II: fabF-1, fabF.
(26) 3-Oxohexadecanoyl-[acp] => (3R)-3-Hydroxypalmitoyl-[acyl-carrier protein]. (3R)-3-Hydroxypalmitoyl-[acyl-carrier protein] + NADP+ <=> 3-Oxohexadecanoyl-[acp] + NADPH + H+ (R04543, EC 1.1.1.100). Catalysed by 3-oxoacyl-[acyl-carrier protein] reductase: JHS3_14670, fabG_2, fabG_3.
(27) (3R)-3-Hydroxypalmitoyl-[acyl-carrier protein] => trans-Hexadec-2-enoyl-[acp]. (3R)-3-Hydroxypalmitoyl-[acyl-carrier protein] <=> trans-Hexadec-2-enoyl-[acp] + H2O (R04544, EC 4.2.1.59). Catalysed by 3-hydroxyacyl-[acyl-carrier-protein] dehydratase: fabZ.
(28) trans-Hexadec-2-enoyl-[acp] => Hexadecanoyl-[acp]. Hexadecanoyl-[acp] + NAD+ <=> trans-Hexadec-2-enoyl-[acp] + NADH + H+ (R04969, EC 1.3.1.9). Catalysed by enoyl-[acyl-carrier protein] reductase I: fabI, fabI1. Alternatively: Hexadecanoyl-[acp] + NADP+ <=> trans-Hexadec-2-enoyl-[acp] + NADPH + H+ (R04970, EC 1.3.1.10). Catalysed by enoyl-[acyl-carrier protein] reductase I: fabI, fabI1.

Reaction sequence 2 (genes listed for only part of it):
(1) Acetyl-CoA => Malonyl-CoA. ATP + Acetyl-CoA + HCO3- <=> ADP + Orthophosphate + Malonyl-CoA (R00742, EC 6.4.1.2). Catalysed by acetyl-CoA carboxylase, biotin carboxylase subunit: fabG_1 (JHS3_04860); acetyl-CoA carboxylase carboxyl transferase subunit alpha: accA (JHS3_08520); acetyl-CoA carboxylase carboxyl transferase subunit beta: accD (JHS3_11700); acetyl-CoA carboxylase biotin carboxyl carrier protein: JHS3_04870.
(2) Malonyl-CoA => Malonyl-[acyl-carrier protein]. Malonyl-CoA + Acyl-carrier protein <=> CoA + Malonyl-[acyl-carrier protein] (R01626, EC 2.3.1.39). Catalysed by [acyl-carrier-protein] S-malonyltransferase: fabD (JHS3_17490).
(3) From the substrate of step 1: Acetyl-CoA => Acetyl-[acyl-carrier protein]. Reaction R01624. No gene is listed for this step.
(4) Acetyl-[acyl-carrier protein] + Malonyl-[acyl-carrier protein] => Acetoacetyl-[acp]. Reaction R04355 (JHS3_31180, fabF-1, fabF), as in step 1 of reaction sequence 1.
Alternative to steps 3-4: Acetyl-CoA + Malonyl-[acyl-carrier protein] => Acetoacetyl-[acp]. Acetyl-CoA + Malonyl-[acyl-carrier protein] <=> Acetoacetyl-[acp] + CoA + CO2 (R10707, EC 2.3.1.180). Catalysed by 3-oxoacyl-[acyl-carrier-protein] synthase III: fabH (JHS3_17500).

Reaction sequence 3 (genes listed for only part of it):
(1) Palmitoyl-CoA => trans-Hexadec-2-enoyl-CoA. Palmitoyl-CoA + FAD <=> trans-Hexadec-2-enoyl-CoA + FADH2 (R01279, EC 1.3.99.-). Catalysed by acyl-CoA dehydrogenase: fadE (JHS3_12380).
(2) trans-Hexadec-2-enoyl-CoA <=> (S)-3-Hydroxyhexadecanoyl-CoA. Reaction R04738. No gene is listed for this step.
(3) (S)-3-Hydroxyhexadecanoyl-CoA <=> 3-Oxopalmitoyl-CoA. (S)-3-Hydroxyhexadecanoyl-CoA + NAD+ <=> 3-Oxopalmitoyl-CoA + NADH + H+ (R04737, EC 1.1.1.35). Catalysed by 3-hydroxyacyl-CoA dehydrogenase: fadB (JHS3_12360).
(4) 3-Oxopalmitoyl-CoA <=> Tetradecanoyl-CoA + Acetyl-CoA. Tetradecanoyl-CoA + Acetyl-CoA <=> CoA + 3-Oxopalmitoyl-CoA (R03991, EC 2.3.1.16). Catalysed by acetyl-CoA acyltransferase: JHS3_12350.
(5) Tetradecanoyl-CoA => trans-Tetradec-2-enoyl-CoA. Tetradecanoyl-CoA + FAD <=> trans-Tetradec-2-enoyl-CoA + FADH2 (R03990, EC 1.3.99.-). Catalysed by acyl-CoA dehydrogenase: fadE.
(6) trans-Tetradec-2-enoyl-CoA <=> (S)-3-Hydroxytetradecanoyl-CoA. Reaction R04740. No gene is listed for this step.
(7) (S)-3-Hydroxytetradecanoyl-CoA <=> 3-Oxotetradecanoyl-CoA. (S)-3-Hydroxytetradecanoyl-CoA + NAD+ <=> 3-Oxotetradecanoyl-CoA + NADH (R04739, EC 1.1.1.35). Catalysed by 3-hydroxyacyl-CoA dehydrogenase: fadB.
(8) 3-Oxotetradecanoyl-CoA <=> Lauroyl-CoA + Acetyl-CoA. Lauroyl-CoA + Acetyl-CoA <=> CoA + 3-Oxotetradecanoyl-CoA (R03858, EC 2.3.1.16). Catalysed by acetyl-CoA acyltransferase: JHS3_12350.
(9) Lauroyl-CoA => 2-trans-Dodecenoyl-CoA. Lauroyl-CoA + FAD <=> 2-trans-Dodecenoyl-CoA + FADH2 (R03857, EC 1.3.99.-). Catalysed by acyl-CoA dehydrogenase: fadE.
(10) 2-trans-Dodecenoyl-CoA <=> (S)-3-Hydroxydodecanoyl-CoA. Reaction R04170. No gene is listed for this step.
(11) (S)-3-Hydroxydodecanoyl-CoA <=> 3-Oxododecanoyl-CoA. (S)-3-Hydroxydodecanoyl-CoA + NAD+ <=> 3-Oxododecanoyl-CoA + NADH + H+ (R04741, EC 1.1.1.35). Catalysed by 3-hydroxyacyl-CoA dehydrogenase: fadB.
(12) 3-Oxododecanoyl-CoA <=> Decanoyl-CoA + Acetyl-CoA. Decanoyl-CoA + Acetyl-CoA <=> CoA + 3-Oxododecanoyl-CoA (R04742, EC 2.3.1.16). Catalysed by acetyl-CoA acyltransferase: JHS3_12350.
(13) Decanoyl-CoA => trans-Dec-2-enoyl-CoA. Decanoyl-CoA + FAD <=> trans-Dec-2-enoyl-CoA + FADH2 (R04754, EC 1.3.99.-). Catalysed by acyl-CoA dehydrogenase: fadE.
(14) trans-Dec-2-enoyl-CoA <=> (S)-Hydroxydecanoyl-CoA. Reaction R04744. No gene is listed for this step.
(15) (S)-Hydroxydecanoyl-CoA <=> 3-Oxodecanoyl-CoA. (S)-Hydroxydecanoyl-CoA + NAD+ <=> 3-Oxodecanoyl-CoA + NADH + H+ (R04743, EC 1.1.1.35). Catalysed by 3-hydroxyacyl-CoA dehydrogenase: fadB.
(16) 3-Oxodecanoyl-CoA <=> Octanoyl-CoA + Acetyl-CoA. Octanoyl-CoA + Acetyl-CoA <=> CoA + 3-Oxodecanoyl-CoA (R03778, EC 2.3.1.16). Catalysed by acetyl-CoA acyltransferase: JHS3_12350.
(17) Octanoyl-CoA => trans-Oct-2-enoyl-CoA. Octanoyl-CoA + FAD <=> trans-Oct-2-enoyl-CoA + FADH2 (R03777, EC 1.3.99.-). Catalysed by acyl-CoA dehydrogenase: fadE.
(18) trans-Oct-2-enoyl-CoA <=> (S)-3-Hydroxyoctanoyl-CoA. Reaction R04746. No gene is listed for this step.
(19) (S)-3-Hydroxyoctanoyl-CoA <=> 3-Oxooctanoyl-CoA. (S)-3-Hydroxyoctanoyl-CoA + NAD+ <=> 3-Oxooctanoyl-CoA + NADH + H+ (R04745, EC 1.1.1.35). Catalysed by 3-hydroxyacyl-CoA dehydrogenase: fadB.
(20) 3-Oxooctanoyl-CoA <=> Hexanoyl-CoA + Acetyl-CoA. Hexanoyl-CoA + Acetyl-CoA <=> CoA + 3-Oxooctanoyl-CoA (R04747, EC 2.3.1.16). Catalysed by acetyl-CoA acyltransferase: JHS3_12350.
(21) Hexanoyl-CoA => trans-Hex-2-enoyl-CoA. Hexanoyl-CoA + FAD <=> trans-Hex-2-enoyl-CoA + FADH2 (R04751, EC 1.3.99.-). Catalysed by acyl-CoA dehydrogenase: fadE.
(22) trans-Hex-2-enoyl-CoA <=> (S)-Hydroxyhexanoyl-CoA. Reaction R04749. No gene is listed for this step.
(23) (S)-Hydroxyhexanoyl-CoA <=> 3-Oxohexanoyl-CoA. (S)-Hydroxyhexanoyl-CoA + NAD+ <=> 3-Oxohexanoyl-CoA + NADH + H+ (R04748, EC 1.1.1.35). Catalysed by 3-hydroxyacyl-CoA dehydrogenase: fadB.
(24) 3-Oxohexanoyl-CoA <=> Butanoyl-CoA + Acetyl-CoA. Acetyl-CoA + Butanoyl-CoA <=> CoA + 3-Oxohexanoyl-CoA (R01177, EC 2.3.1.16, 2.3.1.9). Catalysed by acetyl-CoA C-acetyltransferase: phbA (JHS3_12200); acetyl-CoA acyltransferase: JHS3_12350.
(25) Butanoyl-CoA <=> Crotonoyl-CoA. Butanoyl-CoA + FAD <=> FADH2 + Crotonoyl-CoA (R01175, EC 1.3.99.-). Catalysed by acyl-CoA dehydrogenase: fadE.
(26) Crotonoyl-CoA <=> (S)-3-Hydroxybutanoyl-CoA. Reaction R03026. No gene is listed for this step.
(27) (S)-3-Hydroxybutanoyl-CoA <=> Acetoacetyl-CoA. (S)-3-Hydroxybutanoyl-CoA + NAD+ <=> Acetoacetyl-CoA + NADH + H+ (R01975, EC 1.1.1.35). Catalysed by 3-hydroxyacyl-CoA dehydrogenase: fadB.
(28) Acetoacetyl-CoA <=> Acetyl-CoA. 2 Acetyl-CoA <=> CoA + Acetoacetyl-CoA (R00238, EC 2.3.1.16, 2.3.1.9). Catalysed by acetyl-CoA C-acetyltransferase: phbA; acetyl-CoA acyltransferase: JHS3_12350.

Further reactions:
Hexadecanoic acid => Palmitoyl-CoA. ATP + Hexadecanoic acid + CoA <=> AMP + Palmitoyl-CoA + Diphosphate (R01280, EC 6.2.1.3). Catalysed by long-chain-fatty-acid---CoA ligase: fadD-2 (JHS3_08590).
Hexadecanoyl-[acp] => 3-Oxostearoyl-[acp]. Hexadecanoyl-[acp] + Malonyl-[acyl-carrier protein] <=> 3-Oxostearoyl-[acp] + Acyl-carrier protein + CO2 (R07762, EC 2.3.1.179, 2.3.1.41). Catalysed by 3-oxoacyl-[acyl-carrier-protein] synthase I: JHS3_31180; 3-oxoacyl-[acyl-carrier-protein] synthase II: fabF-1, fabF.
3-Oxostearoyl-[acp] => (3R)-3-Hydroxyoctadecanoyl-[acyl-carrier protein]. 3-Oxostearoyl-[acp] + NADPH + H+ <=> (3R)-3-Hydroxyoctadecanoyl-[acyl-carrier protein] + NADP+ (R07763, EC 1.1.1.100). Catalysed by 3-oxoacyl-[acyl-carrier protein] reductase: JHS3_14670, fabG_2, fabG_3.
(3R)-3-Hydroxyoctadecanoyl-[acyl-carrier protein] => (2E)-Octadecenoyl-[acp]. (3R)-3-Hydroxyoctadecanoyl-[acyl-carrier protein] <=> (2E)-Octadecenoyl-[acp] + H2O (R07764, EC 2.3.1.-, 4.2.1.-). Catalysed by 3-hydroxyacyl-[acyl-carrier-protein] dehydratase: fabZ.
(2E)-Octadecenoyl-[acp] => Octadecanoyl-[acyl-carrier protein]. (2E)-Octadecenoyl-[acp] + NADH + H+ <=> Octadecanoyl-[acyl-carrier protein] + NAD+ (R07765, EC 1.3.1.9). Catalysed by enoyl-[acyl-carrier protein] reductase I: fabI, fabI1.
Links Stearoyl-CoA and Oleoyl-CoA. Stearoyl-CoA + 2 Ferrocytochrome b5 + Oxygen + 2 H+ <=> Oleoyl-CoA + 2 Ferricytochrome b5 + 2 H2O (R02222, EC 1.14.19.1). Catalysed by stearoyl-CoA desaturase (Delta-9 desaturase): JHS3_20050.

The pathway described above: Fatty acid metabolism - Jeongeupia sp. HS-3
KEGG pathway jes01212
Class: Pathway map

Modules complete in this genome:
beta-Oxidation, acyl-CoA synthesis (M00086)
Fatty acid biosynthesis, initiation (M00082)
Fatty acid biosynthesis, elongation (M00083)
